Reactions with no subsystem in an organism or community that the file does not name (part 51 of 119)
Subsystem of pcSecKmarx_NG (edkerk/pcSecYeastSpecies), a genome-scale metabolic model of an organism or community that the file does not name. It holds 17609 reactions and 738 genes.

9214. KLMA_10049_degradation_misfolding_c
   KLMA 10049 misfolding → KLMA 10049 subunit  (cytoplasm)

9215. r_KLMA_10049_subunit_degradation
   647 ATP + 647 H2O + KLMA 10049 subunit → 647 H+ + 647 ADP + 647 phosphate + 24 L-glycine + 14 L-serine + 61 L-glutamate + 18 L-glutamine + 39 L-aspartate + 46 L-alanine + 19 L-asparagine + 11 L-arginine + 16 L-threonine + 6 L-cysteine + 4 L-tryptophan + 4 L-methionine + 37 L-leucine + 35 L-valine + 27 L-isoleucine + 44 L-lysine + 31 L-proline + 12 L-histidine + 26 L-phenylalanine + 25 L-tyrosine  (cytoplasm)

9216. KLMA 10049 DSB M8 GLNG Golgi N linked glycosylation I sec ManI complex (KLMA_10049_GLNG_Golgi_N_linked_glycosylation_I_sec_ManI_complex)
   3 H2O[Golgi] + KLMA 10049 DSB M8[Golgi] → 3 D-mannose[Golgi] + KLMA 10049 DSB M8 M5[Golgi]  (Golgi)

9217. KLMA 10049 DSB M8 GLNG Golgi N linked glycosylation II sec ManII complex (KLMA_10049_GLNG_Golgi_N_linked_glycosylation_II_sec_ManII_complex)
   H2O[Golgi] + KLMA 10049 DSB M8 M5[Golgi] → D-mannose[Golgi] + KLMA 10049 DSB M8 M3[Golgi]  (Golgi)

9218. KLMA 10049 DSB M8 GLNG Golgi N linked glycosylation III sec GnTI complex (KLMA_10049_GLNG_Golgi_N_linked_glycosylation_III_sec_GnTI_complex)
   UDP-N-acetyl-alpha-D-glucosamine[Golgi] + KLMA 10049 DSB M8 M3[Golgi] → UDP[Golgi] + H+[Golgi] + KLMA 10049 DSB M8 GNG M3GNA3[Golgi]  (Golgi)

9219. KLMA 10049 DSB M8 GLNG Golgi N linked glycosylation II sec GnTII complex (KLMA_10049_GLNG_Golgi_N_linked_glycosylation_II_sec_GnTII_complex)
   UDP-N-acetyl-alpha-D-glucosamine[Golgi] + KLMA 10049 DSB M8 GNG M3GNA3[Golgi] → UDP[Golgi] + H+[Golgi] + KLMA 10049 DSB M8 GNG M3GNA4[Golgi]  (Golgi)

9220. KLMA 10049 DSB M8 GLNG Golgi N linked glycosylation II sec GalT complex (KLMA_10049_GLNG_Golgi_N_linked_glycosylation_II_sec_GalT_complex)
   2 UDP-D-galactose[Golgi] + KLMA 10049 DSB M8 GNG M3GNA4[Golgi] → 2 UDP[Golgi] + KLMA 10049 DSB M8 GNG M3GNA4G2[Golgi]  (Golgi)

9221. KLMA 10049 DSB M8 GLNG Golgi N linked glycosylation II sec SiaT complex (KLMA_10049_GLNG_Golgi_N_linked_glycosylation_II_sec_SiaT_complex)
   2 CMP-N-acetylneuraminate[Golgi] + KLMA 10049 DSB M8 GNG M3GNA4G2[Golgi] → 2 CMP[Golgi] + KLMA 10049 DSB M8 GNG M3GNA4G2S2[Golgi]  (Golgi)

9222. KLMA_10049_DSB_M8_GNG_M3GNA4G2S2 Mature (KLMA_10049_Mature)
   KLMA 10049 DSB M8 GNG M3GNA4G2S2[Golgi] → KLMA 10049 DSB M8 GNG M3GNA4G2S2 mature[Golgi]  (Golgi)

9223. KLMA_10049_DSB_M8_GNG_M3GNA4G2S2_mature_GLER3_final demand (KLMA_10049_GLER3_Final_demand)
   KLMA_10049_mature → KLMA_10049_folding  (endoplasmic reticulum)

9224. sec_Pdi1p_complex_formation
   KLMA_10049_folding → sec_Pdi1p_complex  (endoplasmic reticulum)

9225. sec_Mnl1p_Pdi1p_complex_formation
   KLMA_10049_folding + KLMA_40481_folding → sec_Mnl1p_Pdi1p_complex  (endoplasmic reticulum)

9226. KLMA_10094_ERAD2B
   KLMA_10094_misf → KLMA_10094_misf_G1  (endoplasmic reticulum)

9227. KLMA_10094_ER no real function3 (KLMA_10094_ERAD3B)
   KLMA_10094_misf_G1 → KLMA_10094_misf_G2  (endoplasmic reticulum)

9228. KLMA_10094_ER no real function4 (KLMA_10094_ERAD4B)
   KLMA_10094_misf_G2 → KLMA_10094_misf_G3  (endoplasmic reticulum)

9229. KLMA 10094 GPImisfoldII (KLMA_10094_ERAD5B)
   KLMA_10094_misf_G3 → KLMA_10094_misf_G4  (endoplasmic reticulum)

9230. KLMA 10094 sec Cue1p Ubc6p Ubc7p Hrd1p Hrd3p Der1p complex (KLMA_10094_ERADM_sec_Cue1p_Ubc6p_Ubc7p_Hrd1p_Hrd3p_Der1p_complex)
   KLMA_10094_misf_G4 → KLMA_10094_misf_G5  (endoplasmic reticulum)

9231. KLMA_10094_ERADM2_sec_Cue1p_Ubc6p_Ubc7p_Doa10p_complex
   KLMA_10094_misf_G4 → KLMA_10094_misf_G5  (endoplasmic reticulum)

9232. KLMA 10094 ERAD sec Dsk2p Rad23p Uba1p complex (KLMA_10094_ERAD7C_sec_Dsk2p_Rad23p_Uba1p_complex)
   KLMA 10094 misf G6 → KLMA 10094 misfolding  (cytoplasm)

9233. KLMA_10094_degradation_misfolding_c
   KLMA 10094 misfolding → KLMA 10094 subunit  (cytoplasm)

9234. r_KLMA_10094_subunit_degradation
   419 ATP + 419 H2O + KLMA 10094 subunit → 419 H+ + 419 ADP + 419 phosphate + 14 L-glycine + 20 L-serine + 10 L-glutamate + 11 L-glutamine + 22 L-aspartate + 17 L-alanine + 12 L-asparagine + 15 L-arginine + 14 L-threonine + 10 L-cysteine + 5 L-tryptophan + 8 L-methionine + 40 L-leucine + 20 L-valine + 22 L-isoleucine + 15 L-lysine + 9 L-proline + 13 L-histidine + 32 L-phenylalanine + 15 L-tyrosine  (cytoplasm)

9235. KLMA_10094_cycle_accumulation
   KLMA_10094_misf → KLMA_10094_misf2  (endoplasmic reticulum)

9236. KLMA_10094 Mature (KLMA_10094_Mature)
   KLMA_10094[Golgi] → KLMA 10094 mature[Golgi]  (Golgi)

9237. KLMA_10441_ERAD2B
   KLMA_10441_misf → KLMA_10441_misf_G1  (endoplasmic reticulum)

9238. KLMA_10441_ER no real function3 (KLMA_10441_ERAD3B)
   KLMA_10441_misf_G1 → KLMA_10441_misf_G2  (endoplasmic reticulum)

9239. KLMA_10441_ER no real function4 (KLMA_10441_ERAD4B)
   KLMA_10441_misf_G2 → KLMA_10441_misf_G3  (endoplasmic reticulum)

9240. KLMA 10441 GPImisfoldII (KLMA_10441_ERAD5B)
   KLMA_10441_misf_G3 → KLMA_10441_misf_G4  (endoplasmic reticulum)

9241. KLMA_10441_Survaliancecplx formation of misfoled protein_Yos9p_Hrd3p_Hrd1p_Usa1p_Der1p (KLMA_10441_ERADL_sec_Cue1p_Ubc6p_Ubc7p_Yos9p_Hrd1p_Hrd3p_Der1p_Usa1p_complex)
   KLMA_10441_misf_G4 → KLMA_10441_misf_G5  (endoplasmic reticulum)

9242. KLMA 10441 ERAD sec Dsk2p Rad23p Uba1p complex (KLMA_10441_ERAD7C_sec_Dsk2p_Rad23p_Uba1p_complex)
   KLMA 10441 misf G6 → KLMA 10441 misfolding  (cytoplasm)

9243. KLMA_10441_degradation_misfolding_c
   KLMA 10441 misfolding → KLMA 10441 subunit  (cytoplasm)

9244. r_KLMA_10441_subunit_degradation
   209 ATP + 209 H2O + KLMA 10441 subunit → 209 H+ + 209 ADP + 209 phosphate + 6 L-glycine + 6 L-serine + 7 L-glutamate + 9 L-glutamine + 5 L-aspartate + 8 L-alanine + 3 L-asparagine + 7 L-arginine + 7 L-threonine + 2 L-cysteine + 4 L-tryptophan + 5 L-methionine + 21 L-leucine + 10 L-valine + 12 L-isoleucine + 11 L-lysine + 7 L-proline + 3 L-histidine + 18 L-phenylalanine + 11 L-tyrosine  (cytoplasm)

9245. KLMA_10441_cycle_accumulation
   KLMA_10441_misf → KLMA_10441_misf2  (endoplasmic reticulum)

9246. KLMA_10441 Mature (KLMA_10441_Mature)
   KLMA_10441[Golgi] → KLMA 10441 mature[Golgi]  (Golgi)

9247. KLMA_10448_ERAD2B
   KLMA_10448_misf → KLMA_10448_misf_G1  (endoplasmic reticulum)

9248. KLMA_10448_ER no real function3 (KLMA_10448_ERAD3B)
   KLMA_10448_misf_G1 → KLMA_10448_misf_G2  (endoplasmic reticulum)

9249. KLMA_10448_ER no real function4 (KLMA_10448_ERAD4B)
   KLMA_10448_misf_G2 → KLMA_10448_misf_G3  (endoplasmic reticulum)

9250. KLMA 10448 GPImisfoldII (KLMA_10448_ERAD5B)
   KLMA_10448_misf_G3 → KLMA_10448_misf_G4  (endoplasmic reticulum)

9251. KLMA_10448_Survaliancecplx formation of misfoled protein_Yos9p_Hrd3p_Hrd1p_Usa1p_Der1p (KLMA_10448_ERADL_sec_Cue1p_Ubc6p_Ubc7p_Yos9p_Hrd1p_Hrd3p_Der1p_Usa1p_complex)
   KLMA_10448_misf_G4 → KLMA_10448_misf_G5  (endoplasmic reticulum)

9252. KLMA 10448 ERAD sec Dsk2p Rad23p Uba1p complex (KLMA_10448_ERAD7C_sec_Dsk2p_Rad23p_Uba1p_complex)
   KLMA 10448 misf G6 → KLMA 10448 misfolding  (cytoplasm)

9253. KLMA_10448_degradation_misfolding_c
   KLMA 10448 misfolding → KLMA 10448 subunit  (cytoplasm)

9254. r_KLMA_10448_subunit_degradation
   252 ATP + 252 H2O + KLMA 10448 subunit → 252 H+ + 252 ADP + 252 phosphate + 13 L-glycine + 20 L-serine + 12 L-glutamate + 12 L-glutamine + 10 L-aspartate + 10 L-alanine + 7 L-asparagine + 12 L-arginine + 9 L-threonine + 3 L-cysteine + 3 L-tryptophan + 6 L-methionine + 14 L-leucine + 17 L-valine + 11 L-isoleucine + 14 L-lysine + 2 L-proline + 4 L-histidine + 9 L-phenylalanine + 7 L-tyrosine  (cytoplasm)

9255. KLMA_10448_cycle_accumulation
   KLMA_10448_misf → KLMA_10448_misf2  (endoplasmic reticulum)

9256. KLMA_10448 Mature (KLMA_10448_Mature)
   KLMA_10448[Golgi] → KLMA 10448 mature[Golgi]  (Golgi)

9257. KLMA 10478 M9 ERAD2B (KLMA_10478_ERAD2B)
   KLMA_10478_M9_misf → KLMA_10478_M9_misf_G1  (endoplasmic reticulum)

9258. KLMA 10478 M9 GPImisfoldII (KLMA_10478_ERAD5B)
   KLMA_10478_M9_misf_G3 → KLMA_10478_M9_misf_G4  (endoplasmic reticulum)

9259. KLMA 10478 M9 sec Cue1p Ubc6p Ubc7p Hrd1p Hrd3p Der1p complex (KLMA_10478_ERADM_sec_Cue1p_Ubc6p_Ubc7p_Hrd1p_Hrd3p_Der1p_complex)
   KLMA_10478_M9_misf_G4 → KLMA_10478_M9_misf_G5  (endoplasmic reticulum)

9260. KLMA 10478 M9 ERADM2 sec Cue1p Ubc6p Ubc7p Doa10p complex (KLMA_10478_ERADM2_sec_Cue1p_Ubc6p_Ubc7p_Doa10p_complex)
   KLMA_10478_M9_misf_G4 → KLMA_10478_M9_misf_G5  (endoplasmic reticulum)

9261. KLMA_10478_degradation_misfolding_c
   KLMA 10478 misfolding → KLMA 10478 subunit  (cytoplasm)

9262. r_KLMA_10478_subunit_degradation
   793 ATP + 793 H2O + KLMA 10478 subunit → 793 H+ + 793 ADP + 793 phosphate + 29 L-glycine + 62 L-serine + 48 L-glutamate + 13 L-glutamine + 33 L-aspartate + 33 L-alanine + 32 L-asparagine + 21 L-arginine + 40 L-threonine + 8 L-cysteine + 8 L-tryptophan + 13 L-methionine + 67 L-leucine + 31 L-valine + 33 L-isoleucine + 40 L-lysine + 37 L-proline + 14 L-histidine + 30 L-phenylalanine + 19 L-tyrosine  (cytoplasm)

9263. KLMA 10478 M9 cycle accumulation (KLMA_10478_cycle_accumulation)
   KLMA_10478_M9_misf → KLMA_10478_M9_misf2  (endoplasmic reticulum)

9264. KLMA 10478 M8 GLNG Golgi N linked glycosylation I sec ManI complex (KLMA_10478_GLNG_Golgi_N_linked_glycosylation_I_sec_ManI_complex)
   6 H2O[Golgi] + KLMA 10478 M8[Golgi] → 6 D-mannose[Golgi] + KLMA 10478 M8 M5[Golgi]  (Golgi)

9265. KLMA 10478 M8 GLNG Golgi N linked glycosylation II sec ManII complex (KLMA_10478_GLNG_Golgi_N_linked_glycosylation_II_sec_ManII_complex)
   2 H2O[Golgi] + KLMA 10478 M8 M5[Golgi] → 2 D-mannose[Golgi] + KLMA 10478 M8 M3[Golgi]  (Golgi)

9266. KLMA 10478 M8 GLNG Golgi N linked glycosylation III sec GnTI complex (KLMA_10478_GLNG_Golgi_N_linked_glycosylation_III_sec_GnTI_complex)
   2 UDP-N-acetyl-alpha-D-glucosamine[Golgi] + KLMA 10478 M8 M3[Golgi] → 2 UDP[Golgi] + 2 H+[Golgi] + KLMA 10478 M8 GNG M3GNA3[Golgi]  (Golgi)

9267. KLMA 10478 M8 GLNG Golgi N linked glycosylation II sec GnTII complex (KLMA_10478_GLNG_Golgi_N_linked_glycosylation_II_sec_GnTII_complex)
   2 UDP-N-acetyl-alpha-D-glucosamine[Golgi] + KLMA 10478 M8 GNG M3GNA3[Golgi] → 2 UDP[Golgi] + 2 H+[Golgi] + KLMA 10478 M8 GNG M3GNA4[Golgi]  (Golgi)

9268. KLMA 10478 M8 GLNG Golgi N linked glycosylation II sec GalT complex (KLMA_10478_GLNG_Golgi_N_linked_glycosylation_II_sec_GalT_complex)
   4 UDP-D-galactose[Golgi] + KLMA 10478 M8 GNG M3GNA4[Golgi] → 4 UDP[Golgi] + KLMA 10478 M8 GNG M3GNA4G2[Golgi]  (Golgi)

9269. KLMA 10478 M8 GLNG Golgi N linked glycosylation II sec SiaT complex (KLMA_10478_GLNG_Golgi_N_linked_glycosylation_II_sec_SiaT_complex)
   4 CMP-N-acetylneuraminate[Golgi] + KLMA 10478 M8 GNG M3GNA4G2[Golgi] → 4 CMP[Golgi] + KLMA 10478 M8 GNG M3GNA4G2S2[Golgi]  (Golgi)

9270. KLMA_10478_M8_GNG_M3GNA4G2S2 Mature (KLMA_10478_Mature)
   KLMA 10478 M8 GNG M3GNA4G2S2[Golgi] → KLMA 10478 M8 GNG M3GNA4G2S2 mature[Golgi]  (Golgi)

9271. KLMA_10478_M8_GNG_M3GNA4G2S2_mature_GLER3_final demand (KLMA_10478_GLER3_Final_demand)
   KLMA_10478_mature → KLMA_10478_folding  (endoplasmic reticulum)

9272. KLMA 10548 OG M1 M9 ERAD2B (KLMA_10548_ERAD2B)
   KLMA_10548_OG_M1_M9_misf → KLMA_10548_OG_M1_M9_misf_G1  (endoplasmic reticulum)

9273. KLMA 10548 OG M1 M9 GPImisfoldII (KLMA_10548_ERAD5B)
   KLMA_10548_OG_M1_M9_misf_G3 → KLMA_10548_OG_M1_M9_misf_G4  (endoplasmic reticulum)

9274. KLMA_10548_OG_M1_M9_Survaliancecplx formation of misfoled protein_Yos9p_Hrd3p_Hrd1p_Usa1p_Der1p (KLMA_10548_ERADL_sec_Cue1p_Ubc6p_Ubc7p_Yos9p_Hrd1p_Hrd3p_Der1p_Usa1p_complex)
   KLMA_10548_OG_M1_M9_misf_G4 → KLMA_10548_OG_M1_M9_misf_G5  (endoplasmic reticulum)

9275. KLMA_10548_degradation_misfolding_c
   KLMA 10548 misfolding → KLMA 10548 subunit  (cytoplasm)

9276. r_KLMA_10548_subunit_degradation
   1245 ATP + 1245 H2O + KLMA 10548 subunit → 1245 H+ + 1245 ADP + 1245 phosphate + 46 L-glycine + 69 L-serine + 54 L-glutamate + 24 L-glutamine + 56 L-aspartate + 50 L-alanine + 33 L-asparagine + 33 L-arginine + 74 L-threonine + 8 L-cysteine + 26 L-tryptophan + 25 L-methionine + 102 L-leucine + 69 L-valine + 83 L-isoleucine + 33 L-lysine + 43 L-proline + 27 L-histidine + 58 L-phenylalanine + 46 L-tyrosine  (cytoplasm)

9277. KLMA 10548 OG M1 M9 cycle accumulation (KLMA_10548_cycle_accumulation)
   KLMA_10548_OG_M1_M9_misf → KLMA_10548_OG_M1_M9_misf2  (endoplasmic reticulum)

9278. KLMA 10548 OG M1 M8 GLNG Golgi N linked glycosylation I sec ManI complex (KLMA_10548_GLNG_Golgi_N_linked_glycosylation_I_sec_ManI_complex)
   9 H2O[Golgi] + KLMA 10548 OG M1 M8[Golgi] → 9 D-mannose[Golgi] + KLMA 10548 OG M1 M8 M5[Golgi]  (Golgi)

9279. KLMA 10548 OG M1 M8 GLNG Golgi N linked glycosylation II sec ManII complex (KLMA_10548_GLNG_Golgi_N_linked_glycosylation_II_sec_ManII_complex)
   3 H2O[Golgi] + KLMA 10548 OG M1 M8 M5[Golgi] → 3 D-mannose[Golgi] + KLMA 10548 OG M1 M8 M3[Golgi]  (Golgi)

9280. KLMA 10548 OG M1 M8 GLNG Golgi N linked glycosylation III sec GnTI complex (KLMA_10548_GLNG_Golgi_N_linked_glycosylation_III_sec_GnTI_complex)
   3 UDP-N-acetyl-alpha-D-glucosamine[Golgi] + KLMA 10548 OG M1 M8 M3[Golgi] → 3 UDP[Golgi] + 3 H+[Golgi] + KLMA 10548 OG M1 M8 GNG M3GNA3[Golgi]  (Golgi)

9281. KLMA 10548 OG M1 M8 GLNG Golgi N linked glycosylation II sec GnTII complex (KLMA_10548_GLNG_Golgi_N_linked_glycosylation_II_sec_GnTII_complex)
   3 UDP-N-acetyl-alpha-D-glucosamine[Golgi] + KLMA 10548 OG M1 M8 GNG M3GNA3[Golgi] → 3 UDP[Golgi] + 3 H+[Golgi] + KLMA 10548 OG M1 M8 GNG M3GNA4[Golgi]  (Golgi)

9282. KLMA 10548 OG M1 M8 GLNG Golgi N linked glycosylation II sec GalT complex (KLMA_10548_GLNG_Golgi_N_linked_glycosylation_II_sec_GalT_complex)
   6 UDP-D-galactose[Golgi] + KLMA 10548 OG M1 M8 GNG M3GNA4[Golgi] → 6 UDP[Golgi] + KLMA 10548 OG M1 M8 GNG M3GNA4G2[Golgi]  (Golgi)

9283. KLMA 10548 OG M1 M8 GLNG Golgi N linked glycosylation II sec SiaT complex (KLMA_10548_GLNG_Golgi_N_linked_glycosylation_II_sec_SiaT_complex)
   6 CMP-N-acetylneuraminate[Golgi] + KLMA 10548 OG M1 M8 GNG M3GNA4G2[Golgi] → 6 CMP[Golgi] + KLMA 10548 OG M1 M8 GNG M3GNA4G2S2[Golgi]  (Golgi)

9284. KLMA 10548 OG M1 M8 GNG M3GNA4G2S2 GLOG Golgi O linked manosylation I sec Kre2p ktr1p ktr3p complex (KLMA_10548_GLOG_Golgi_O_linked_manosylation_I_sec_Kre2p_ktr1p_ktr3p_complex)
   3 GDP-alpha-D-mannose[Golgi] + KLMA 10548 OG M1 M8 GNG M3GNA4G2S2[Golgi] → 3 GDP[Golgi] + KLMA 10548 OG M1 M8 GNG M3GNA4G2S2 GOG G1[Golgi]  (Golgi)

9285. KLMA 10548 OG M1 M8 GNG M3GNA4G2S2 GLOG Golgi O linked manosylation II sec Mnn1p complex (KLMA_10548_GLOG_Golgi_O_linked_manosylation_II_sec_Mnn1p_complex)
   2 GDP-alpha-D-mannose[Golgi] + KLMA 10548 OG M1 M8 GNG M3GNA4G2S2 GOG G1[Golgi] → 2 GDP[Golgi] + KLMA 10548 OG M1 M8 GNG M3GNA4G2S2 GOG G2[Golgi]  (Golgi)

9286. KLMA_10548_OG_M1_M8_GNG_M3GNA4G2S2_GOG_G2 Mature (KLMA_10548_Mature)
   KLMA 10548 OG M1 M8 GNG M3GNA4G2S2 GOG G2[Golgi] → KLMA 10548 OG M1 M8 GNG M3GNA4G2S2 GOG G2 mature[Golgi]  (Golgi)

9287. KLMA_10618_ERAD2B
   KLMA_10618_misf → KLMA_10618_misf_G1  (endoplasmic reticulum)

9288. KLMA_10618_ER no real function3 (KLMA_10618_ERAD3B)
   KLMA_10618_misf_G1 → KLMA_10618_misf_G2  (endoplasmic reticulum)

9289. KLMA_10618_ER no real function4 (KLMA_10618_ERAD4B)
   KLMA_10618_misf_G2 → KLMA_10618_misf_G3  (endoplasmic reticulum)

9290. KLMA 10618 GPImisfoldII (KLMA_10618_ERAD5B)
   KLMA_10618_misf_G3 → KLMA_10618_misf_G4  (endoplasmic reticulum)

9291. KLMA 10618 sec Cue1p Ubc6p Ubc7p Hrd1p Hrd3p Der1p complex (KLMA_10618_ERADM_sec_Cue1p_Ubc6p_Ubc7p_Hrd1p_Hrd3p_Der1p_complex)
   KLMA_10618_misf_G4 → KLMA_10618_misf_G5  (endoplasmic reticulum)

9292. KLMA_10618_ERADM2_sec_Cue1p_Ubc6p_Ubc7p_Doa10p_complex
   KLMA_10618_misf_G4 → KLMA_10618_misf_G5  (endoplasmic reticulum)

9293. KLMA 10618 ERAD sec Dsk2p Rad23p Uba1p complex (KLMA_10618_ERAD7C_sec_Dsk2p_Rad23p_Uba1p_complex)
   KLMA 10618 misf G6 → KLMA 10618 misfolding  (cytoplasm)

9294. KLMA_10618_degradation_misfolding_c
   KLMA 10618 misfolding → KLMA 10618 subunit  (cytoplasm)

9295. r_KLMA_10618_subunit_degradation
   192 ATP + 192 H2O + KLMA 10618 subunit → 192 H+ + 192 ADP + 192 phosphate + 8 L-glycine + 11 L-serine + 9 L-glutamate + 11 L-glutamine + 4 L-aspartate + 6 L-alanine + 7 L-asparagine + 2 L-arginine + 10 L-threonine + L-cysteine + 3 L-tryptophan + L-methionine + 16 L-leucine + 9 L-valine + 9 L-isoleucine + 17 L-lysine + L-proline + 2 L-histidine + 13 L-phenylalanine + 9 L-tyrosine  (cytoplasm)

9296. KLMA_10618_cycle_accumulation
   KLMA_10618_misf → KLMA_10618_misf2  (endoplasmic reticulum)

9297. KLMA_10618 Mature (KLMA_10618_Mature)
   KLMA_10618[Golgi] → KLMA 10618 mature[Golgi]  (Golgi)

9298. KLMA_10706 folding into n (KLMA_10706_folding_n)
   KLMA 10706 peptide → KLMA 10706 folding  (nucleus)

9299. KLMA_10706 Misfolding (KLMA_10706_misfold_n)
   KLMA 10706 folding → KLMA 10706 misfolding  (nucleus)

9300. KLMA_10706 Misfolding (KLMA_10706_degradation_misfolding_n)
   KLMA 10706 misfolding → KLMA 10706 subunit  (nucleus)

9301. Mach_proteasome_complex_formation
   KLMA 10585 folding [cytoplasm] + KLMA 10706 folding [nucleus] + KLMA 30059 folding [cytoplasm] + KLMA 10531 folding [cytoplasm] + KLMA 70365 folding [cytoplasm] + KLMA 80402 folding [nucleus] + KLMA 50157 folding [cytoplasm] + KLMA 50143 folding [cytoplasm] + KLMA 80401 folding [cytoplasm] + KLMA 30466 folding [cytoplasm] + KLMA 10286 folding [cytoplasm] + KLMA 30184 folding [cytoplasm] + KLMA 70422 folding [cytoplasm] + KLMA 40609 folding [cytoplasm] + KLMA 30469 folding [cytoplasm] + KLMA 50418 folding [cytoplasm] + KLMA 20656 folding [cytoplasm] + KLMA 70234 folding [cytoplasm] + KLMA 60430 folding [cytoplasm] + KLMA 30478 folding [cytoplasm] + KLMA 10631 folding [cytoplasm] + KLMA 60411 folding [cytoplasm] + KLMA 70440 folding [cytoplasm] + KLMA 40493 folding [cytoplasm] + KLMA 20084 folding [cytoplasm] + KLMA 80354 folding [cytoplasm] + KLMA 40435 folding [nucleus] + KLMA 30649 folding [cytoplasm] + KLMA 20540 folding [cytoplasm] + KLMA 20661 folding [cytoplasm] + KLMA 70092 folding [cytoplasm] + KLMA 70322 folding [cytoplasm] + KLMA 10507 folding [cytoplasm] + KLMA 60407 folding [cytoplasm] + KLMA 20112 folding [cytoplasm] + KLMA 20340 folding [cytoplasm] + KLMA 30594 folding [cytoplasm] + KLMA 70315 folding [cytoplasm] + KLMA 60008 folding [cytoplasm] + KLMA 20443 folding [nucleus] + KLMA 20031 folding [cytoplasm] + KLMA 30128 folding [nucleus] → Mach_proteasome_complex[c] [cytoplasm]

9302. KLMA_10751_ERAD2B
   KLMA_10751_misf → KLMA_10751_misf_G1  (endoplasmic reticulum)

9303. KLMA_10751_ER no real function3 (KLMA_10751_ERAD3B)
   KLMA_10751_misf_G1 → KLMA_10751_misf_G2  (endoplasmic reticulum)

9304. KLMA_10751_ER no real function4 (KLMA_10751_ERAD4B)
   KLMA_10751_misf_G2 → KLMA_10751_misf_G3  (endoplasmic reticulum)

9305. KLMA 10751 GPImisfoldII (KLMA_10751_ERAD5B)
   KLMA_10751_misf_G3 → KLMA_10751_misf_G4  (endoplasmic reticulum)

9306. KLMA 10751 sec Cue1p Ubc6p Ubc7p Hrd1p Hrd3p Der1p complex (KLMA_10751_ERADM_sec_Cue1p_Ubc6p_Ubc7p_Hrd1p_Hrd3p_Der1p_complex)
   KLMA_10751_misf_G4 → KLMA_10751_misf_G5  (endoplasmic reticulum)

9307. KLMA_10751_ERADM2_sec_Cue1p_Ubc6p_Ubc7p_Doa10p_complex
   KLMA_10751_misf_G4 → KLMA_10751_misf_G5  (endoplasmic reticulum)

9308. KLMA 10751 ERAD sec Dsk2p Rad23p Uba1p complex (KLMA_10751_ERAD7C_sec_Dsk2p_Rad23p_Uba1p_complex)
   KLMA 10751 misf G6 → KLMA 10751 misfolding  (cytoplasm)

9309. KLMA_10751_degradation_misfolding_c
   KLMA 10751 misfolding → KLMA 10751 subunit  (cytoplasm)

9310. r_KLMA_10751_subunit_degradation
   218 ATP + 218 H2O + KLMA 10751 subunit → 218 H+ + 218 ADP + 218 phosphate + 11 L-glycine + 15 L-serine + 6 L-glutamate + 6 L-glutamine + 6 L-aspartate + 7 L-alanine + 4 L-asparagine + 7 L-arginine + 7 L-threonine + 7 L-tryptophan + 5 L-methionine + 25 L-leucine + 10 L-valine + 16 L-isoleucine + 8 L-lysine + 3 L-proline + 5 L-histidine + 9 L-phenylalanine + 12 L-tyrosine  (cytoplasm)

9311. KLMA_10751_cycle_accumulation
   KLMA_10751_misf → KLMA_10751_misf2  (endoplasmic reticulum)

9312. KLMA_10751 Mature (KLMA_10751_Mature)
   KLMA_10751[Golgi] → KLMA 10751 mature[Golgi]  (Golgi)

9313. KLMA_10779_ERAD2B
   KLMA_10779_misf → KLMA_10779_misf_G1  (endoplasmic reticulum)

9314. KLMA_10779_ER no real function3 (KLMA_10779_ERAD3B)
   KLMA_10779_misf_G1 → KLMA_10779_misf_G2  (endoplasmic reticulum)

9315. KLMA_10779_ER no real function4 (KLMA_10779_ERAD4B)
   KLMA_10779_misf_G2 → KLMA_10779_misf_G3  (endoplasmic reticulum)

9316. KLMA 10779 GPImisfoldII (KLMA_10779_ERAD5B)
   KLMA_10779_misf_G3 → KLMA_10779_misf_G4  (endoplasmic reticulum)

9317. KLMA_10779_Survaliancecplx formation of misfoled protein_Yos9p_Hrd3p_Hrd1p_Usa1p_Der1p (KLMA_10779_ERADL_sec_Cue1p_Ubc6p_Ubc7p_Yos9p_Hrd1p_Hrd3p_Der1p_Usa1p_complex)
   KLMA_10779_misf_G4 → KLMA_10779_misf_G5  (endoplasmic reticulum)

9318. KLMA 10779 ERAD sec Dsk2p Rad23p Uba1p complex (KLMA_10779_ERAD7C_sec_Dsk2p_Rad23p_Uba1p_complex)
   KLMA 10779 misf G6 → KLMA 10779 misfolding  (cytoplasm)

9319. KLMA_10779_degradation_misfolding_c
   KLMA 10779 misfolding → KLMA 10779 subunit  (cytoplasm)

9320. r_KLMA_10779_subunit_degradation
   3060 ATP + 3060 H2O + KLMA 10779 subunit → 3060 H+ + 3060 ADP + 3060 phosphate + 90 L-glycine + 305 L-serine + 204 L-glutamate + 133 L-glutamine + 128 L-aspartate + 139 L-alanine + 155 L-asparagine + 63 L-arginine + 131 L-threonine + L-cysteine + 14 L-tryptophan + 30 L-methionine + 159 L-leucine + 158 L-valine + 112 L-isoleucine + 140 L-lysine + 212 L-proline + 66 L-histidine + 54 L-phenylalanine + 61 L-tyrosine  (cytoplasm)

9321. KLMA_10779_cycle_accumulation
   KLMA_10779_misf → KLMA_10779_misf2  (endoplasmic reticulum)

9322. KLMA_10779 Mature (KLMA_10779_Mature)
   KLMA_10779[Golgi] → KLMA 10779 mature[Golgi]  (Golgi)

9323. KLMA_10793_ERAD2B
   KLMA_10793_misf → KLMA_10793_misf_G1  (endoplasmic reticulum)

9324. KLMA_10793_ER no real function3 (KLMA_10793_ERAD3B)
   KLMA_10793_misf_G1 → KLMA_10793_misf_G2  (endoplasmic reticulum)

9325. KLMA_10793_ER no real function4 (KLMA_10793_ERAD4B)
   KLMA_10793_misf_G2 → KLMA_10793_misf_G3  (endoplasmic reticulum)

9326. KLMA 10793 GPImisfoldII (KLMA_10793_ERAD5B)
   KLMA_10793_misf_G3 → KLMA_10793_misf_G4  (endoplasmic reticulum)

9327. KLMA 10793 sec Cue1p Ubc6p Ubc7p Hrd1p Hrd3p Der1p complex (KLMA_10793_ERADM_sec_Cue1p_Ubc6p_Ubc7p_Hrd1p_Hrd3p_Der1p_complex)
   KLMA_10793_misf_G4 → KLMA_10793_misf_G5  (endoplasmic reticulum)

9328. KLMA_10793_ERADM2_sec_Cue1p_Ubc6p_Ubc7p_Doa10p_complex
   KLMA_10793_misf_G4 → KLMA_10793_misf_G5  (endoplasmic reticulum)

9329. KLMA 10793 ERAD sec Dsk2p Rad23p Uba1p complex (KLMA_10793_ERAD7C_sec_Dsk2p_Rad23p_Uba1p_complex)
   KLMA 10793 misf G6 → KLMA 10793 misfolding  (cytoplasm)

9330. KLMA_10793_degradation_misfolding_c
   KLMA 10793 misfolding → KLMA 10793 subunit  (cytoplasm)

9331. r_KLMA_10793_subunit_degradation
   319 ATP + 319 H2O + KLMA 10793 subunit → 319 H+ + 319 ADP + 319 phosphate + 12 L-glycine + 19 L-serine + 11 L-glutamate + 9 L-glutamine + 10 L-aspartate + 15 L-alanine + 8 L-asparagine + 11 L-arginine + 7 L-threonine + 4 L-cysteine + 4 L-tryptophan + 4 L-methionine + 32 L-leucine + 14 L-valine + 13 L-isoleucine + 25 L-lysine + 15 L-proline + 5 L-histidine + 15 L-phenylalanine + 14 L-tyrosine  (cytoplasm)

9332. KLMA_10793_cycle_accumulation
   KLMA_10793_misf → KLMA_10793_misf2  (endoplasmic reticulum)

9333. KLMA_10793 Mature (KLMA_10793_Mature)
   KLMA_10793[Golgi] → KLMA 10793 mature[Golgi]  (Golgi)

9334. KLMA 20068 OG M1 M9 ERAD2B (KLMA_20068_ERAD2B)
   KLMA_20068_OG_M1_M9_misf → KLMA_20068_OG_M1_M9_misf_G1  (endoplasmic reticulum)

9335. KLMA 20068 OG M1 M9 GPImisfoldII (KLMA_20068_ERAD5B)
   KLMA_20068_OG_M1_M9_misf_G3 → KLMA_20068_OG_M1_M9_misf_G4  (endoplasmic reticulum)

9336. KLMA 20068 OG M1 M9 sec Cue1p Ubc6p Ubc7p Hrd1p Hrd3p Der1p complex (KLMA_20068_ERADM_sec_Cue1p_Ubc6p_Ubc7p_Hrd1p_Hrd3p_Der1p_complex)
   KLMA_20068_OG_M1_M9_misf_G4 → KLMA_20068_OG_M1_M9_misf_G5  (endoplasmic reticulum)

9337. KLMA 20068 OG M1 M9 ERADM2 sec Cue1p Ubc6p Ubc7p Doa10p complex (KLMA_20068_ERADM2_sec_Cue1p_Ubc6p_Ubc7p_Doa10p_complex)
   KLMA_20068_OG_M1_M9_misf_G4 → KLMA_20068_OG_M1_M9_misf_G5  (endoplasmic reticulum)

9338. KLMA_20068_degradation_misfolding_c
   KLMA 20068 misfolding → KLMA 20068 subunit  (cytoplasm)

9339. r_KLMA_20068_subunit_degradation
   234 ATP + 234 H2O + KLMA 20068 subunit → 234 H+ + 234 ADP + 234 phosphate + 12 L-glycine + 23 L-serine + 14 L-glutamate + 9 L-glutamine + 10 L-aspartate + 10 L-alanine + 12 L-asparagine + 15 L-arginine + 9 L-threonine + 2 L-tryptophan + 7 L-methionine + 11 L-leucine + 10 L-valine + 5 L-isoleucine + 10 L-lysine + 12 L-proline + 3 L-histidine + 3 L-phenylalanine + 4 L-tyrosine  (cytoplasm)

9340. KLMA 20068 OG M1 M9 cycle accumulation (KLMA_20068_cycle_accumulation)
   KLMA_20068_OG_M1_M9_misf → KLMA_20068_OG_M1_M9_misf2  (endoplasmic reticulum)

9341. KLMA 20068 OG M1 M8 GLNG Golgi N linked glycosylation I sec ManI complex (KLMA_20068_GLNG_Golgi_N_linked_glycosylation_I_sec_ManI_complex)
   9 H2O[Golgi] + KLMA 20068 OG M1 M8[Golgi] → 9 D-mannose[Golgi] + KLMA 20068 OG M1 M8 M5[Golgi]  (Golgi)

9342. KLMA 20068 OG M1 M8 GLNG Golgi N linked glycosylation II sec ManII complex (KLMA_20068_GLNG_Golgi_N_linked_glycosylation_II_sec_ManII_complex)
   3 H2O[Golgi] + KLMA 20068 OG M1 M8 M5[Golgi] → 3 D-mannose[Golgi] + KLMA 20068 OG M1 M8 M3[Golgi]  (Golgi)

9343. KLMA 20068 OG M1 M8 GLNG Golgi N linked glycosylation III sec GnTI complex (KLMA_20068_GLNG_Golgi_N_linked_glycosylation_III_sec_GnTI_complex)
   3 UDP-N-acetyl-alpha-D-glucosamine[Golgi] + KLMA 20068 OG M1 M8 M3[Golgi] → 3 UDP[Golgi] + 3 H+[Golgi] + KLMA 20068 OG M1 M8 GNG M3GNA3[Golgi]  (Golgi)

9344. KLMA 20068 OG M1 M8 GLNG Golgi N linked glycosylation II sec GnTII complex (KLMA_20068_GLNG_Golgi_N_linked_glycosylation_II_sec_GnTII_complex)
   3 UDP-N-acetyl-alpha-D-glucosamine[Golgi] + KLMA 20068 OG M1 M8 GNG M3GNA3[Golgi] → 3 UDP[Golgi] + 3 H+[Golgi] + KLMA 20068 OG M1 M8 GNG M3GNA4[Golgi]  (Golgi)

9345. KLMA 20068 OG M1 M8 GLNG Golgi N linked glycosylation II sec GalT complex (KLMA_20068_GLNG_Golgi_N_linked_glycosylation_II_sec_GalT_complex)
   6 UDP-D-galactose[Golgi] + KLMA 20068 OG M1 M8 GNG M3GNA4[Golgi] → 6 UDP[Golgi] + KLMA 20068 OG M1 M8 GNG M3GNA4G2[Golgi]  (Golgi)

9346. KLMA 20068 OG M1 M8 GLNG Golgi N linked glycosylation II sec SiaT complex (KLMA_20068_GLNG_Golgi_N_linked_glycosylation_II_sec_SiaT_complex)
   6 CMP-N-acetylneuraminate[Golgi] + KLMA 20068 OG M1 M8 GNG M3GNA4G2[Golgi] → 6 CMP[Golgi] + KLMA 20068 OG M1 M8 GNG M3GNA4G2S2[Golgi]  (Golgi)

9347. KLMA 20068 OG M1 M8 GNG M3GNA4G2S2 GLOG Golgi O linked manosylation I sec Kre2p ktr1p ktr3p complex (KLMA_20068_GLOG_Golgi_O_linked_manosylation_I_sec_Kre2p_ktr1p_ktr3p_complex)
   3 GDP-alpha-D-mannose[Golgi] + KLMA 20068 OG M1 M8 GNG M3GNA4G2S2[Golgi] → 3 GDP[Golgi] + KLMA 20068 OG M1 M8 GNG M3GNA4G2S2 GOG G1[Golgi]  (Golgi)

9348. KLMA 20068 OG M1 M8 GNG M3GNA4G2S2 GLOG Golgi O linked manosylation II sec Mnn1p complex (KLMA_20068_GLOG_Golgi_O_linked_manosylation_II_sec_Mnn1p_complex)
   2 GDP-alpha-D-mannose[Golgi] + KLMA 20068 OG M1 M8 GNG M3GNA4G2S2 GOG G1[Golgi] → 2 GDP[Golgi] + KLMA 20068 OG M1 M8 GNG M3GNA4G2S2 GOG G2[Golgi]  (Golgi)

9349. KLMA_20068_OG_M1_M8_GNG_M3GNA4G2S2_GOG_G2 Mature (KLMA_20068_Mature)
   KLMA 20068 OG M1 M8 GNG M3GNA4G2S2 GOG G2[Golgi] → KLMA 20068 OG M1 M8 GNG M3GNA4G2S2 GOG G2 mature[Golgi]  (Golgi)

9350. KLMA_20068_OG_M1_M8_GNG_M3GNA4G2S2_GOG_G2_mature_GLER3_final demand (KLMA_20068_GLER3_Final_demand)
   KLMA_20068_mature → KLMA_20068_folding  (endoplasmic reticulum)

9351. KLMA 20353 M9 ERAD2B (KLMA_20353_ERAD2B)
   KLMA_20353_M9_misf → KLMA_20353_M9_misf_G1  (endoplasmic reticulum)

9352. KLMA 20353 M9 GPImisfoldII (KLMA_20353_ERAD5B)
   KLMA_20353_M9_misf_G3 → KLMA_20353_M9_misf_G4  (endoplasmic reticulum)

9353. KLMA_20353_M9_Survaliancecplx formation of misfoled protein_Yos9p_Hrd3p_Hrd1p_Usa1p_Der1p (KLMA_20353_ERADL_sec_Cue1p_Ubc6p_Ubc7p_Yos9p_Hrd1p_Hrd3p_Der1p_Usa1p_complex)
   KLMA_20353_M9_misf_G4 → KLMA_20353_M9_misf_G5  (endoplasmic reticulum)

9354. KLMA_20353_degradation_misfolding_c
   KLMA 20353 misfolding → KLMA 20353 subunit  (cytoplasm)

9355. r_KLMA_20353_subunit_degradation
   509 ATP + 509 H2O + KLMA 20353 subunit → 509 H+ + 509 ADP + 509 phosphate + 10 L-glycine + 30 L-serine + 46 L-glutamate + 15 L-glutamine + 29 L-aspartate + 19 L-alanine + 30 L-asparagine + 16 L-arginine + 12 L-threonine + 4 L-cysteine + 5 L-tryptophan + 4 L-methionine + 35 L-leucine + 27 L-valine + 29 L-isoleucine + 32 L-lysine + 14 L-proline + 7 L-histidine + 19 L-phenylalanine + 10 L-tyrosine  (cytoplasm)

9356. KLMA 20353 M9 cycle accumulation (KLMA_20353_cycle_accumulation)
   KLMA_20353_M9_misf → KLMA_20353_M9_misf2  (endoplasmic reticulum)

9357. KLMA 20353 M8 GLNG Golgi N linked glycosylation I sec ManI complex (KLMA_20353_GLNG_Golgi_N_linked_glycosylation_I_sec_ManI_complex)
   3 H2O[Golgi] + KLMA 20353 M8[Golgi] → 3 D-mannose[Golgi] + KLMA 20353 M8 M5[Golgi]  (Golgi)

9358. KLMA 20353 M8 GLNG Golgi N linked glycosylation II sec ManII complex (KLMA_20353_GLNG_Golgi_N_linked_glycosylation_II_sec_ManII_complex)
   H2O[Golgi] + KLMA 20353 M8 M5[Golgi] → D-mannose[Golgi] + KLMA 20353 M8 M3[Golgi]  (Golgi)

9359. KLMA 20353 M8 GLNG Golgi N linked glycosylation III sec GnTI complex (KLMA_20353_GLNG_Golgi_N_linked_glycosylation_III_sec_GnTI_complex)
   UDP-N-acetyl-alpha-D-glucosamine[Golgi] + KLMA 20353 M8 M3[Golgi] → UDP[Golgi] + H+[Golgi] + KLMA 20353 M8 GNG M3GNA3[Golgi]  (Golgi)

9360. KLMA 20353 M8 GLNG Golgi N linked glycosylation II sec GnTII complex (KLMA_20353_GLNG_Golgi_N_linked_glycosylation_II_sec_GnTII_complex)
   UDP-N-acetyl-alpha-D-glucosamine[Golgi] + KLMA 20353 M8 GNG M3GNA3[Golgi] → UDP[Golgi] + H+[Golgi] + KLMA 20353 M8 GNG M3GNA4[Golgi]  (Golgi)

9361. KLMA 20353 M8 GLNG Golgi N linked glycosylation II sec GalT complex (KLMA_20353_GLNG_Golgi_N_linked_glycosylation_II_sec_GalT_complex)
   2 UDP-D-galactose[Golgi] + KLMA 20353 M8 GNG M3GNA4[Golgi] → 2 UDP[Golgi] + KLMA 20353 M8 GNG M3GNA4G2[Golgi]  (Golgi)

9362. KLMA 20353 M8 GLNG Golgi N linked glycosylation II sec SiaT complex (KLMA_20353_GLNG_Golgi_N_linked_glycosylation_II_sec_SiaT_complex)
   2 CMP-N-acetylneuraminate[Golgi] + KLMA 20353 M8 GNG M3GNA4G2[Golgi] → 2 CMP[Golgi] + KLMA 20353 M8 GNG M3GNA4G2S2[Golgi]  (Golgi)

9363. KLMA_20353_M8_GNG_M3GNA4G2S2 Mature (KLMA_20353_Mature)
   KLMA 20353 M8 GNG M3GNA4G2S2[Golgi] → KLMA 20353 M8 GNG M3GNA4G2S2 mature[Golgi]  (Golgi)

9364. KLMA_20353_M8_GNG_M3GNA4G2S2_mature_GLER3_final demand (KLMA_20353_GLER3_Final_demand)
   KLMA_20353_mature → KLMA_20353_folding  (endoplasmic reticulum)

9365. KLMA 20382 M9 ERAD2B (KLMA_20382_ERAD2B)
   KLMA_20382_M9_misf → KLMA_20382_M9_misf_G1  (endoplasmic reticulum)

9366. KLMA 20382 M9 GPImisfoldII (KLMA_20382_ERAD5B)
   KLMA_20382_M9_misf_G3 → KLMA_20382_M9_misf_G4  (endoplasmic reticulum)

9367. KLMA 20382 M9 sec Cue1p Ubc6p Ubc7p Hrd1p Hrd3p Der1p complex (KLMA_20382_ERADM_sec_Cue1p_Ubc6p_Ubc7p_Hrd1p_Hrd3p_Der1p_complex)
   KLMA_20382_M9_misf_G4 → KLMA_20382_M9_misf_G5  (endoplasmic reticulum)

9368. KLMA 20382 M9 ERADM2 sec Cue1p Ubc6p Ubc7p Doa10p complex (KLMA_20382_ERADM2_sec_Cue1p_Ubc6p_Ubc7p_Doa10p_complex)
   KLMA_20382_M9_misf_G4 → KLMA_20382_M9_misf_G5  (endoplasmic reticulum)

9369. KLMA_20382_degradation_misfolding_c
   KLMA 20382 misfolding → KLMA 20382 subunit  (cytoplasm)

9370. r_KLMA_20382_subunit_degradation
   318 ATP + 318 H2O + KLMA 20382 subunit → 318 H+ + 318 ADP + 318 phosphate + 14 L-glycine + 29 L-serine + 13 L-glutamate + 9 L-glutamine + 9 L-aspartate + 20 L-alanine + 10 L-asparagine + 2 L-arginine + 16 L-threonine + L-tryptophan + L-methionine + 30 L-leucine + 20 L-valine + 15 L-isoleucine + 18 L-lysine + 8 L-proline + 4 L-histidine + 20 L-phenylalanine + 7 L-tyrosine  (cytoplasm)

9371. KLMA 20382 M9 cycle accumulation (KLMA_20382_cycle_accumulation)
   KLMA_20382_M9_misf → KLMA_20382_M9_misf2  (endoplasmic reticulum)

9372. KLMA 20382 M8 GLNG Golgi N linked glycosylation I sec ManI complex (KLMA_20382_GLNG_Golgi_N_linked_glycosylation_I_sec_ManI_complex)
   3 H2O[Golgi] + KLMA 20382 M8[Golgi] → 3 D-mannose[Golgi] + KLMA 20382 M8 M5[Golgi]  (Golgi)

9373. KLMA 20382 M8 GLNG Golgi N linked glycosylation II sec ManII complex (KLMA_20382_GLNG_Golgi_N_linked_glycosylation_II_sec_ManII_complex)
   H2O[Golgi] + KLMA 20382 M8 M5[Golgi] → D-mannose[Golgi] + KLMA 20382 M8 M3[Golgi]  (Golgi)

9374. KLMA 20382 M8 GLNG Golgi N linked glycosylation III sec GnTI complex (KLMA_20382_GLNG_Golgi_N_linked_glycosylation_III_sec_GnTI_complex)
   UDP-N-acetyl-alpha-D-glucosamine[Golgi] + KLMA 20382 M8 M3[Golgi] → UDP[Golgi] + H+[Golgi] + KLMA 20382 M8 GNG M3GNA3[Golgi]  (Golgi)

9375. KLMA 20382 M8 GLNG Golgi N linked glycosylation II sec GnTII complex (KLMA_20382_GLNG_Golgi_N_linked_glycosylation_II_sec_GnTII_complex)
   UDP-N-acetyl-alpha-D-glucosamine[Golgi] + KLMA 20382 M8 GNG M3GNA3[Golgi] → UDP[Golgi] + H+[Golgi] + KLMA 20382 M8 GNG M3GNA4[Golgi]  (Golgi)

9376. KLMA 20382 M8 GLNG Golgi N linked glycosylation II sec GalT complex (KLMA_20382_GLNG_Golgi_N_linked_glycosylation_II_sec_GalT_complex)
   2 UDP-D-galactose[Golgi] + KLMA 20382 M8 GNG M3GNA4[Golgi] → 2 UDP[Golgi] + KLMA 20382 M8 GNG M3GNA4G2[Golgi]  (Golgi)

9377. KLMA 20382 M8 GLNG Golgi N linked glycosylation II sec SiaT complex (KLMA_20382_GLNG_Golgi_N_linked_glycosylation_II_sec_SiaT_complex)
   2 CMP-N-acetylneuraminate[Golgi] + KLMA 20382 M8 GNG M3GNA4G2[Golgi] → 2 CMP[Golgi] + KLMA 20382 M8 GNG M3GNA4G2S2[Golgi]  (Golgi)

9378. KLMA_20382_M8_GNG_M3GNA4G2S2 Mature (KLMA_20382_Mature)
   KLMA 20382 M8 GNG M3GNA4G2S2[Golgi] → KLMA 20382 M8 GNG M3GNA4G2S2 mature[Golgi]  (Golgi)

9379. KLMA_20419 folding into lp (KLMA_20419_folding_lp)
   KLMA_20419_peptide → KLMA_20419_folding  (lipid particle)

9380. KLMA_20419 Misfolding (KLMA_20419_misfold_lp)
   KLMA_20419_folding → KLMA_20419_misfolding  (lipid particle)

9381. KLMA_20419 Misfolding (KLMA_20419_degradation_misfolding_lp)
   KLMA_20419_misfolding → KLMA_20419_subunit  (lipid particle)

9382. KLMA 20497 M9 ERAD2B (KLMA_20497_ERAD2B)
   KLMA_20497_M9_misf → KLMA_20497_M9_misf_G1  (endoplasmic reticulum)

9383. KLMA 20497 M9 GPImisfoldII (KLMA_20497_ERAD5B)
   KLMA_20497_M9_misf_G3 → KLMA_20497_M9_misf_G4  (endoplasmic reticulum)

9384. KLMA 20497 M9 sec Cue1p Ubc6p Ubc7p Hrd1p Hrd3p Der1p complex (KLMA_20497_ERADM_sec_Cue1p_Ubc6p_Ubc7p_Hrd1p_Hrd3p_Der1p_complex)
   KLMA_20497_M9_misf_G4 → KLMA_20497_M9_misf_G5  (endoplasmic reticulum)

9385. KLMA 20497 M9 ERADM2 sec Cue1p Ubc6p Ubc7p Doa10p complex (KLMA_20497_ERADM2_sec_Cue1p_Ubc6p_Ubc7p_Doa10p_complex)
   KLMA_20497_M9_misf_G4 → KLMA_20497_M9_misf_G5  (endoplasmic reticulum)

9386. KLMA_20497_degradation_misfolding_c
   KLMA 20497 misfolding → KLMA 20497 subunit  (cytoplasm)

9387. r_KLMA_20497_subunit_degradation
   482 ATP + 482 H2O + KLMA 20497 subunit → 482 H+ + 482 ADP + 482 phosphate + 19 L-glycine + 34 L-serine + 8 L-glutamate + 12 L-glutamine + 6 L-aspartate + 20 L-alanine + 13 L-asparagine + 9 L-arginine + 16 L-threonine + 5 L-cysteine + 7 L-tryptophan + 11 L-methionine + 58 L-leucine + 26 L-valine + 33 L-isoleucine + 11 L-lysine + 22 L-proline + 4 L-histidine + 35 L-phenylalanine + 23 L-tyrosine  (cytoplasm)

9388. KLMA 20497 M9 cycle accumulation (KLMA_20497_cycle_accumulation)
   KLMA_20497_M9_misf → KLMA_20497_M9_misf2  (endoplasmic reticulum)

9389. KLMA 20497 M8 GLNG Golgi N linked glycosylation I sec ManI complex (KLMA_20497_GLNG_Golgi_N_linked_glycosylation_I_sec_ManI_complex)
   6 H2O[Golgi] + KLMA 20497 M8[Golgi] → 6 D-mannose[Golgi] + KLMA 20497 M8 M5[Golgi]  (Golgi)

9390. KLMA 20497 M8 GLNG Golgi N linked glycosylation II sec ManII complex (KLMA_20497_GLNG_Golgi_N_linked_glycosylation_II_sec_ManII_complex)
   2 H2O[Golgi] + KLMA 20497 M8 M5[Golgi] → 2 D-mannose[Golgi] + KLMA 20497 M8 M3[Golgi]  (Golgi)

9391. KLMA 20497 M8 GLNG Golgi N linked glycosylation III sec GnTI complex (KLMA_20497_GLNG_Golgi_N_linked_glycosylation_III_sec_GnTI_complex)
   2 UDP-N-acetyl-alpha-D-glucosamine[Golgi] + KLMA 20497 M8 M3[Golgi] → 2 UDP[Golgi] + 2 H+[Golgi] + KLMA 20497 M8 GNG M3GNA3[Golgi]  (Golgi)

9392. KLMA 20497 M8 GLNG Golgi N linked glycosylation II sec GnTII complex (KLMA_20497_GLNG_Golgi_N_linked_glycosylation_II_sec_GnTII_complex)
   2 UDP-N-acetyl-alpha-D-glucosamine[Golgi] + KLMA 20497 M8 GNG M3GNA3[Golgi] → 2 UDP[Golgi] + 2 H+[Golgi] + KLMA 20497 M8 GNG M3GNA4[Golgi]  (Golgi)

9393. KLMA 20497 M8 GLNG Golgi N linked glycosylation II sec GalT complex (KLMA_20497_GLNG_Golgi_N_linked_glycosylation_II_sec_GalT_complex)
   4 UDP-D-galactose[Golgi] + KLMA 20497 M8 GNG M3GNA4[Golgi] → 4 UDP[Golgi] + KLMA 20497 M8 GNG M3GNA4G2[Golgi]  (Golgi)

9394. KLMA 20497 M8 GLNG Golgi N linked glycosylation II sec SiaT complex (KLMA_20497_GLNG_Golgi_N_linked_glycosylation_II_sec_SiaT_complex)
   4 CMP-N-acetylneuraminate[Golgi] + KLMA 20497 M8 GNG M3GNA4G2[Golgi] → 4 CMP[Golgi] + KLMA 20497 M8 GNG M3GNA4G2S2[Golgi]  (Golgi)

9395. KLMA_20497_M8_GNG_M3GNA4G2S2 Mature (KLMA_20497_Mature)
   KLMA 20497 M8 GNG M3GNA4G2S2[Golgi] → KLMA 20497 M8 GNG M3GNA4G2S2 mature[Golgi]  (Golgi)

9396. KLMA 20518 M9 ERAD2B (KLMA_20518_ERAD2B)
   KLMA_20518_M9_misf → KLMA_20518_M9_misf_G1  (endoplasmic reticulum)

9397. KLMA 20518 M9 GPImisfoldII (KLMA_20518_ERAD5B)
   KLMA_20518_M9_misf_G3 → KLMA_20518_M9_misf_G4  (endoplasmic reticulum)

9398. KLMA 20518 M9 sec Cue1p Ubc6p Ubc7p Hrd1p Hrd3p Der1p complex (KLMA_20518_ERADM_sec_Cue1p_Ubc6p_Ubc7p_Hrd1p_Hrd3p_Der1p_complex)
   KLMA_20518_M9_misf_G4 → KLMA_20518_M9_misf_G5  (endoplasmic reticulum)

9399. KLMA 20518 M9 ERADM2 sec Cue1p Ubc6p Ubc7p Doa10p complex (KLMA_20518_ERADM2_sec_Cue1p_Ubc6p_Ubc7p_Doa10p_complex)
   KLMA_20518_M9_misf_G4 → KLMA_20518_M9_misf_G5  (endoplasmic reticulum)

9400. KLMA_20518_degradation_misfolding_c
   KLMA 20518 misfolding → KLMA 20518 subunit  (cytoplasm)